Tyrosine metabolism - Campylobacter jejuni subsp. jejuni 00-2544
KEGG pathway cjen00350
Organism: Campylobacter jejuni subsp. jejuni 00-2544 (Prokaryotes > Bacteria > Campylobacterota > Campylobacter)
Projected from a reference pathway through KEGG orthologs, so not all of it need apply to this organism.
Class: Metabolism > Amino acid metabolism

Reactions:
  L-Tyrosine <=> 3-(4-Hydroxyphenyl)pyruvate. L-Tyrosine + 2-Oxoglutarate <=> 3-(4-Hydroxyphenyl)pyruvate + L-Glutamate (R00734, EC 2.6.1.1, 2.6.1.9). Catalysed by aspartate aminotransferase: N755_00782; histidinol-phosphate aminotransferase: N755_00351, N755_01472.
